One subsystem of Shigella flexneri 2a str. 2457T_GCF_000007405.1.seed (wupeng1998/PEAR), a genome-scale metabolic model of Shigella flexneri 2a str. 2457T: 3 reactions and 3 genes.
The model file names no subsystems; reactions are grouped by the subsystem or pathway that their identifiers have in BiGG, VMH, KEGG or MetaCyc, so a group may be only a fragment of its pathway.

reaction | equation | compartment | EC | gene rule | PMID
gamma-butyrobetainyl-CoA: carnitine CoA transferase | Carnitine + gamma-butyrobetainyl-CoA <=> H+ + gamma-butyrobetaine + Carnitinyl-CoA | cytosol | 2.8.3.-, 2.8.3.21 | WP_000349932.1 | -
Carnitine/butyrobetaine antiporter (periplasm) | Carnitine [extracellular] + gamma-butyrobetaine [cytosol] <=> Carnitine [cytosol] + gamma-butyrobetaine [extracellular] | several | - | WP_000787092.1 | -
Carnityl-CoA dehydratse | Carnitinyl-CoA <=> H2O + crotonobetainyl-CoA | cytosol | 4.2.1.-, 4.2.1.149 | WP_005053639.1 | -

Subsystem: L-carnitine degradation I